One subsystem of B_producta (DriesClose/Validation-PaRMMoSaHN), a genome-scale metabolic model of an organism or community that the file does not name: 4 reactions and 1 gene.

1. acetyl-CoA:L-serine O-acetyltransferase, EC 2.3.1.30
   Acetyl-CoA + L-Serine → CoA + O-Acetyl-L-serine  (cytosol)
   Genes: OCPOBL_28550

2. Glutathione:protein-disulfide oxidoreductase, EC 1.8.4.2
   2 GSH + Insulin ⇌ Oxidized glutathione + Insulin dithiol  (cytosol)

3. Glutathione:protein-disulfide oxidoreductase, EC 1.8.4.2
   Oxidized glutathione + Protein dithiol ⇌ 2 GSH + Protein disulfide  (cytosol)

4. glutaredoxin reductase, EC 1.8.4.2
   2 GSH + glutaredoxin (oxidized) ⇌ Oxidized glutathione + glutaredoxin (reduced)  (cytosol)

Subsystem: L-cysteine biosynthesis VII (from S-sulfo-L-cysteine)